Path2Models BMID000000140565: Thiamine metabolism
Organism: Yersinia enterocolitica subsp. palearctica serotype O:9 / biotype 3 (strain 105.5R(r))
13 reactions and 11 genes.
The model assigns no subsystems; reactions are grouped by the KEGG pathway of their KEGG reaction, so a group may be only a fragment of its pathway. Arrows are two-way because the pipeline did not curate directions.

reaction | equation | compartment | EC | gene rule | PMID
MNXR48815_i: L-cysteine:[ThiI] sulfurtransferase | L-cysteine zwitterion + [Enzyme]-cysteine <-> L-alanine zwitterion + [Enzyme]-S-sulfanylcysteine | intracellular | 2.8.1.7 | YE105_C2025 or YE105_C3035 | -
MNXR17315_i: R07461 | [Enzyme]-S-sulfanylcysteine + C15813 <-> C15814 | intracellular | - | YE105_C1112 | -
MNXR2946_i: ATP:4-methyl-5-(2-hydroxyethyl)-thiazole 2-phosphotransferase | H(+) + ADP + 4-methyl-5-(2-phosphonatooxyethyl)thiazole(2-) <-> ATP + 5-(2-hydroxyethyl)-4-methylthiazole | intracellular | 2.7.1.50 | YE105_C3245 | -
MNXR55840_i: ATP:4-amino-2-methyl-5-phosphomethylpyrimidine phosphotransferase | 2-Methyl-4-amino-5-hydroxymethylpyrimidine diphosphate + ADP <-> ATP + 4-amino-2-methyl-5-phosphonatomethylpyrimidine(2-) | intracellular | 2.7.4.7 | YE105_C2998 | -
MNXR2985_i: ATP:4-amino-5-hydroxymethyl-2-methylpyrimidine 5-phosphotransferase | H(+) + ADP + 4-amino-2-methyl-5-phosphonatomethylpyrimidine(2-) <-> ATP + 4-amino-5-hydroxymethyl-2-methylpyrimidine | intracellular | 2.7.1.49 | YE105_C2998 | -
MNXR15334_i: R03472 | 4-amino-5-hydroxymethyl-2-methylpyrimidine <-> 5-amino-1-(5-phosphonato-D-ribosyl)imidazol-3-ium | intracellular | - | YE105_C0295 | -
MNXR55960_i: 2-methyl-4-amino-5-hydroxymethylpyrimidine-diphosphate:4-methyl-5-(2-phosphoethyl)-thiazole 2-methyl-4-aminopyridine-5-methenyltransferase | H(+) + 2-Methyl-4-amino-5-hydroxymethylpyrimidine diphosphate + 4-methyl-5-(2-phosphonatooxyethyl)thiazole(2-) <-> diphosphate(3-) + thiamine(1+) monophosphate(2-) | intracellular | 2.5.1.3 | YE105_C0294 | -
MNXR17314_i: ATP:[ThiS] adenylyltransferase | diphosphate(3-) + C15813 <-> C15810 + ATP | intracellular | 2.7.7.73 | YE105_C0293 | -
MNXR55959_i: ATP:thiamin-phosphate phosphotransferase | ATP + thiamine(1+) monophosphate(2-) <-> ADP + Thiamine diphosphate | intracellular | 2.7.4.16 | YE105_C1106 | -
MNXR55934_i: Thiamin diphosphate phosphohydrolase | H2O + Thiamine diphosphate <-> H(+) + thiamine(1+) monophosphate(2-) + phosphate | intracellular | 3.6.1.15 | YE105_C1106 | -
MNXR59332_i: ATP:thiamine phosphotransferase | H(+) + thiamine(1+) monophosphate(2-) + ADP <-> ATP + Thiamine | intracellular | 2.7.1.89 | YE105_C2466 | -
MNXR59333_i: thiamin monophosphate phosphohydrolase | H2O + thiamine(1+) monophosphate(2-) <-> phosphate + Thiamine | intracellular | 3.1.3.- | YE105_C2466 | -
MNXR1819_i: 1-Deoxy-D-xylulose-5-phosphate pyruvate-lyase (carboxylating) | H(+) + pyruvate + D-glyceraldehyde 3-phosphate <-> CO(2) + 1-deoxy-D-xylulose 5-phosphate(2-) | intracellular | 2.2.1.7 | YE105_C1109 | -